Pathway: Fatty acid metabolism - Chondrinema litorale
KEGG pathway clit01212
Organism: Chondrinema litorale (Prokaryotes > Bacteria > Bacteroidota > Chondrinema)
Projected from a reference pathway through KEGG orthologs, so not all of it need apply to this organism.
Class: Pathway map

## Fatty acid biosynthesis, elongation (module M00083, complete in this genome)
1) Acetyl-[acyl-carrier protein] + Malonyl-[acyl-carrier protein] => Acetoacetyl-[acp]. Acetyl-[acyl-carrier protein] + Malonyl-[acyl-carrier protein] <=> Acetoacetyl-[acp] + CO2 + Acyl-carrier protein (R04355, EC 2.3.1.179). Catalysed by 3-oxoacyl-[acyl-carrier-protein] synthase II: fabF (OQ292_15085), OQ292_21300, OQ292_21315, fabF (OQ292_32715).
2) Acetoacetyl-[acp] => (3R)-3-Hydroxybutanoyl-[acyl-carrier protein]. (3R)-3-Hydroxybutanoyl-[acyl-carrier protein] + NADP+ <=> Acetoacetyl-[acp] + NADPH + H+ (R04533, EC 1.1.1.100). Catalysed by 3-oxoacyl-[acyl-carrier protein] reductase: OQ292_15860, fabG (OQ292_18250), fabG (OQ292_29215), OQ292_34350.
3) (3R)-3-Hydroxybutanoyl-[acyl-carrier protein] => But-2-enoyl-[acyl-carrier protein]. (3R)-3-Hydroxybutanoyl-[acyl-carrier protein] <=> But-2-enoyl-[acyl-carrier protein] + H2O (R04428, EC 4.2.1.59). Catalysed by 3-hydroxyacyl-[acyl-carrier-protein] dehydratase: OQ292_21295; UDP-3-O-[3-hydroxymyristoyl] N-acetylglucosamine deacetylase / 3-hydroxyacyl-[acyl-carrier-protein] dehydratase: OQ292_00980.
4) But-2-enoyl-[acyl-carrier protein] => Butyryl-[acp]. Butyryl-[acp] + NAD+ <=> But-2-enoyl-[acyl-carrier protein] + NADH + H+ (R04429, EC 1.3.1.9). Catalysed by enoyl-[acyl-carrier protein] reductase I: OQ292_05100. Alternatively: Butyryl-[acp] + NADP+ <=> But-2-enoyl-[acyl-carrier protein] + NADPH + H+ (R04430, EC 1.3.1.10). Catalysed by enoyl-[acyl-carrier protein] reductase I: OQ292_05100.
5) Butyryl-[acp] + Malonyl-[acyl-carrier protein] => 3-Oxohexanoyl-[acp]. Butyryl-[acp] + Malonyl-[acyl-carrier protein] <=> 3-Oxohexanoyl-[acp] + CO2 + Acyl-carrier protein (R04952, EC 2.3.1.179). Catalysed by 3-oxoacyl-[acyl-carrier-protein] synthase II: fabF, OQ292_21300, OQ292_21315.
6) 3-Oxohexanoyl-[acp] => (3R)-3-Hydroxyhexanoyl-[acyl-carrier protein]. (3R)-3-Hydroxyhexanoyl-[acyl-carrier protein] + NADP+ <=> 3-Oxohexanoyl-[acp] + NADPH + H+ (R04953, EC 1.1.1.100). Catalysed by 3-oxoacyl-[acyl-carrier protein] reductase: OQ292_15860, fabG, OQ292_34350.
7) (3R)-3-Hydroxyhexanoyl-[acyl-carrier protein] => trans-Hex-2-enoyl-[acp]. (3R)-3-Hydroxyhexanoyl-[acyl-carrier protein] <=> trans-Hex-2-enoyl-[acp] + H2O (R04954, EC 4.2.1.59). Catalysed by 3-hydroxyacyl-[acyl-carrier-protein] dehydratase: OQ292_21295; UDP-3-O-[3-hydroxymyristoyl] N-acetylglucosamine deacetylase / 3-hydroxyacyl-[acyl-carrier-protein] dehydratase: OQ292_00980.
8) trans-Hex-2-enoyl-[acp] => Hexanoyl-[acp]. Hexanoyl-[acp] + NAD+ <=> trans-Hex-2-enoyl-[acp] + NADH + H+ (R04955, EC 1.3.1.9). Catalysed by enoyl-[acyl-carrier protein] reductase I: OQ292_05100. Alternatively: Hexanoyl-[acp] + NADP+ <=> trans-Hex-2-enoyl-[acp] + NADPH + H+ (R04956, EC 1.3.1.10). Catalysed by enoyl-[acyl-carrier protein] reductase I: OQ292_05100.
9) Hexanoyl-[acp] + Malonyl-[acyl-carrier protein] => 3-Oxooctanoyl-[acp]. Hexanoyl-[acp] + Malonyl-[acyl-carrier protein] <=> 3-Oxooctanoyl-[acp] + CO2 + Acyl-carrier protein (R04957, EC 2.3.1.179). Catalysed by 3-oxoacyl-[acyl-carrier-protein] synthase II: fabF, OQ292_21300, OQ292_21315.
10) 3-Oxooctanoyl-[acp] => (3R)-3-Hydroxyoctanoyl-[acyl-carrier protein]. (3R)-3-Hydroxyoctanoyl-[acyl-carrier protein] + NADP+ <=> 3-Oxooctanoyl-[acp] + NADPH + H+ (R04536, EC 1.1.1.100). Catalysed by 3-oxoacyl-[acyl-carrier protein] reductase: OQ292_15860, fabG, OQ292_34350.
11) (3R)-3-Hydroxyoctanoyl-[acyl-carrier protein] => trans-Oct-2-enoyl-[acp]. (3R)-3-Hydroxyoctanoyl-[acyl-carrier protein] <=> trans-Oct-2-enoyl-[acp] + H2O (R04537, EC 4.2.1.59). Catalysed by 3-hydroxyacyl-[acyl-carrier-protein] dehydratase: OQ292_21295; UDP-3-O-[3-hydroxymyristoyl] N-acetylglucosamine deacetylase / 3-hydroxyacyl-[acyl-carrier-protein] dehydratase: OQ292_00980.
12) trans-Oct-2-enoyl-[acp] => Octanoyl-[acp]. Octanoyl-[acp] + NAD+ <=> trans-Oct-2-enoyl-[acp] + NADH + H+ (R04958, EC 1.3.1.9). Catalysed by enoyl-[acyl-carrier protein] reductase I: OQ292_05100. Alternatively: Octanoyl-[acp] + NADP+ <=> trans-Oct-2-enoyl-[acp] + NADPH + H+ (R04959, EC 1.3.1.10). Catalysed by enoyl-[acyl-carrier protein] reductase I: OQ292_05100.
13) Octanoyl-[acp] + Malonyl-[acyl-carrier protein] => 3-Oxodecanoyl-[acp]. Octanoyl-[acp] + Malonyl-[acyl-carrier protein] <=> 3-Oxodecanoyl-[acp] + CO2 + Acyl-carrier protein (R04960, EC 2.3.1.179). Catalysed by 3-oxoacyl-[acyl-carrier-protein] synthase II: fabF, OQ292_21300, OQ292_21315.
14) 3-Oxodecanoyl-[acp] => (3R)-3-Hydroxydecanoyl-[acyl-carrier protein]. (3R)-3-Hydroxydecanoyl-[acyl-carrier protein] + NADP+ <=> 3-Oxodecanoyl-[acp] + NADPH (R04534, EC 1.1.1.100). Catalysed by 3-oxoacyl-[acyl-carrier protein] reductase: OQ292_15860, fabG, OQ292_34350.
15) (3R)-3-Hydroxydecanoyl-[acyl-carrier protein] => trans-Dec-2-enoyl-[acp]. (3R)-3-Hydroxydecanoyl-[acyl-carrier protein] <=> trans-Dec-2-enoyl-[acp] + H2O (R04535, EC 4.2.1.59). Catalysed by 3-hydroxyacyl-[acyl-carrier-protein] dehydratase: OQ292_21295; UDP-3-O-[3-hydroxymyristoyl] N-acetylglucosamine deacetylase / 3-hydroxyacyl-[acyl-carrier-protein] dehydratase: OQ292_00980.
16) trans-Dec-2-enoyl-[acp] => Decanoyl-[acp]. Decanoyl-[acp] + NAD+ <=> trans-Dec-2-enoyl-[acp] + NADH + H+ (R04961, EC 1.3.1.9). Catalysed by enoyl-[acyl-carrier protein] reductase I: OQ292_05100. Alternatively: Decanoyl-[acp] + NADP+ <=> trans-Dec-2-enoyl-[acp] + NADPH + H+ (R04962, EC 1.3.1.10). Catalysed by enoyl-[acyl-carrier protein] reductase I: OQ292_05100.
17) Decanoyl-[acp] + Malonyl-[acyl-carrier protein] => 3-Oxododecanoyl-[acp]. Decanoyl-[acp] + Malonyl-[acyl-carrier protein] <=> 3-Oxododecanoyl-[acp] + CO2 + Acyl-carrier protein (R04963, EC 2.3.1.179). Catalysed by 3-oxoacyl-[acyl-carrier-protein] synthase II: fabF, OQ292_21300, OQ292_21315.
18) 3-Oxododecanoyl-[acp] => (3R)-3-Hydroxydodecanoyl-[acyl-carrier protein]. (3R)-3-Hydroxydodecanoyl-[acyl-carrier protein] + NADP+ <=> 3-Oxododecanoyl-[acp] + NADPH + H+ (R04964, EC 1.1.1.100). Catalysed by 3-oxoacyl-[acyl-carrier protein] reductase: OQ292_15860, fabG, OQ292_34350.
19) (3R)-3-Hydroxydodecanoyl-[acyl-carrier protein] => trans-Dodec-2-enoyl-[acp]. (3R)-3-Hydroxydodecanoyl-[acyl-carrier protein] <=> trans-Dodec-2-enoyl-[acp] + H2O (R04965, EC 4.2.1.59). Catalysed by 3-hydroxyacyl-[acyl-carrier-protein] dehydratase: OQ292_21295; UDP-3-O-[3-hydroxymyristoyl] N-acetylglucosamine deacetylase / 3-hydroxyacyl-[acyl-carrier-protein] dehydratase: OQ292_00980.
20) trans-Dodec-2-enoyl-[acp] => Dodecanoyl-[acyl-carrier protein]. Dodecanoyl-[acyl-carrier protein] + NAD+ <=> trans-Dodec-2-enoyl-[acp] + NADH + H+ (R04724, EC 1.3.1.9). Catalysed by enoyl-[acyl-carrier protein] reductase I: OQ292_05100. Alternatively: Dodecanoyl-[acyl-carrier protein] + NADP+ <=> trans-Dodec-2-enoyl-[acp] + NADPH + H+ (R04725, EC 1.3.1.10). Catalysed by enoyl-[acyl-carrier protein] reductase I: OQ292_05100.
21) Dodecanoyl-[acyl-carrier protein] + Malonyl-[acyl-carrier protein] => 3-Oxotetradecanoyl-[acp]. Dodecanoyl-[acyl-carrier protein] + Malonyl-[acyl-carrier protein] <=> 3-Oxotetradecanoyl-[acp] + CO2 + Acyl-carrier protein (R04726, EC 2.3.1.179). Catalysed by 3-oxoacyl-[acyl-carrier-protein] synthase II: fabF, OQ292_21300, OQ292_21315.
22) 3-Oxotetradecanoyl-[acp] => (3R)-3-Hydroxytetradecanoyl-[acyl-carrier protein]. (3R)-3-Hydroxytetradecanoyl-[acyl-carrier protein] + NADP+ <=> 3-Oxotetradecanoyl-[acp] + NADPH + H+ (R04566, EC 1.1.1.100). Catalysed by 3-oxoacyl-[acyl-carrier protein] reductase: OQ292_15860, fabG, OQ292_34350.
23) (3R)-3-Hydroxytetradecanoyl-[acyl-carrier protein] => trans-Tetradec-2-enoyl-[acp]. (3R)-3-Hydroxytetradecanoyl-[acyl-carrier protein] <=> trans-Tetradec-2-enoyl-[acp] + H2O (R04568, EC 4.2.1.59). Catalysed by 3-hydroxyacyl-[acyl-carrier-protein] dehydratase: OQ292_21295; UDP-3-O-[3-hydroxymyristoyl] N-acetylglucosamine deacetylase / 3-hydroxyacyl-[acyl-carrier-protein] dehydratase: OQ292_00980.
24) trans-Tetradec-2-enoyl-[acp] => Tetradecanoyl-[acp]. Tetradecanoyl-[acp] + NAD+ <=> trans-Tetradec-2-enoyl-[acp] + NADH + H+ (R04966, EC 1.3.1.9). Catalysed by enoyl-[acyl-carrier protein] reductase I: OQ292_05100. Alternatively: Tetradecanoyl-[acp] + NADP+ <=> trans-Tetradec-2-enoyl-[acp] + NADPH + H+ (R04967, EC 1.3.1.10). Catalysed by enoyl-[acyl-carrier protein] reductase I: OQ292_05100.
25) Tetradecanoyl-[acp] + Malonyl-[acyl-carrier protein] => 3-Oxohexadecanoyl-[acp]. Tetradecanoyl-[acp] + Malonyl-[acyl-carrier protein] <=> 3-Oxohexadecanoyl-[acp] + CO2 + Acyl-carrier protein (R04968, EC 2.3.1.179). Catalysed by 3-oxoacyl-[acyl-carrier-protein] synthase II: fabF, OQ292_21300, OQ292_21315.
26) 3-Oxohexadecanoyl-[acp] => (3R)-3-Hydroxypalmitoyl-[acyl-carrier protein]. (3R)-3-Hydroxypalmitoyl-[acyl-carrier protein] + NADP+ <=> 3-Oxohexadecanoyl-[acp] + NADPH + H+ (R04543, EC 1.1.1.100). Catalysed by 3-oxoacyl-[acyl-carrier protein] reductase: OQ292_15860, fabG, OQ292_34350.
27) (3R)-3-Hydroxypalmitoyl-[acyl-carrier protein] => trans-Hexadec-2-enoyl-[acp]. (3R)-3-Hydroxypalmitoyl-[acyl-carrier protein] <=> trans-Hexadec-2-enoyl-[acp] + H2O (R04544, EC 4.2.1.59). Catalysed by 3-hydroxyacyl-[acyl-carrier-protein] dehydratase: OQ292_21295; UDP-3-O-[3-hydroxymyristoyl] N-acetylglucosamine deacetylase / 3-hydroxyacyl-[acyl-carrier-protein] dehydratase: OQ292_00980.
28) trans-Hexadec-2-enoyl-[acp] => Hexadecanoyl-[acp]. Hexadecanoyl-[acp] + NAD+ <=> trans-Hexadec-2-enoyl-[acp] + NADH + H+ (R04969, EC 1.3.1.9). Catalysed by enoyl-[acyl-carrier protein] reductase I: OQ292_05100. Alternatively: Hexadecanoyl-[acp] + NADP+ <=> trans-Hexadec-2-enoyl-[acp] + NADPH + H+ (R04970, EC 1.3.1.10). Catalysed by enoyl-[acyl-carrier protein] reductase I: OQ292_05100.

## Fatty acid biosynthesis, initiation (module M00082, complete in this genome)
1) Acetyl-CoA => Malonyl-CoA. ATP + Acetyl-CoA + HCO3- <=> ADP + Orthophosphate + Malonyl-CoA (R00742, EC 6.4.1.2). Catalysed by acetyl-CoA carboxylase, biotin carboxylase subunit: accC (OQ292_18000); acetyl-CoA carboxylase carboxyl transferase subunit alpha: OQ292_14560; acetyl-CoA carboxylase carboxyl transferase subunit beta: accD (OQ292_12910); acetyl-CoA carboxylase biotin carboxyl carrier protein: accB (OQ292_17995).
2) Malonyl-CoA => Malonyl-[acyl-carrier protein]. Malonyl-CoA + Acyl-carrier protein <=> CoA + Malonyl-[acyl-carrier protein] (R01626, EC 2.3.1.39). Catalysed by [acyl-carrier-protein] S-malonyltransferase: fabD (OQ292_08025).
3) From the substrate of step 1: Acetyl-CoA => Acetyl-[acyl-carrier protein]. Reaction R01624. No gene is listed for this step.
4) Acetyl-[acyl-carrier protein] + Malonyl-[acyl-carrier protein] => Acetoacetyl-[acp]. Reaction R04355 (fabF, OQ292_21300, OQ292_21315), as in step 1 of module M00083.
  Alternative to steps 3-4: Acetyl-CoA + Malonyl-[acyl-carrier protein] => Acetoacetyl-[acp]. Acetyl-CoA + Malonyl-[acyl-carrier protein] <=> Acetoacetyl-[acp] + CoA + CO2 (R10707, EC 2.3.1.180). Catalysed by 3-oxoacyl-[acyl-carrier-protein] synthase III: OQ292_06065, OQ292_17110, OQ292_17985, OQ292_25780, OQ292_29220.

## Further reactions
  (S)-3-Hydroxyhexadecanoyl-CoA <=> 3-Oxopalmitoyl-CoA. (S)-3-Hydroxyhexadecanoyl-CoA + NAD+ <=> 3-Oxopalmitoyl-CoA + NADH + H+ (R04737, EC 1.1.1.35). Catalysed by 3-hydroxyacyl-CoA dehydrogenase: OQ292_08315.
  3-Oxopalmitoyl-CoA <=> Tetradecanoyl-CoA + Acetyl-CoA. Tetradecanoyl-CoA + Acetyl-CoA <=> CoA + 3-Oxopalmitoyl-CoA (R03991, EC 2.3.1.16). Catalysed by acetyl-CoA acyltransferase: OQ292_08310.
  (S)-3-Hydroxytetradecanoyl-CoA <=> 3-Oxotetradecanoyl-CoA. (S)-3-Hydroxytetradecanoyl-CoA + NAD+ <=> 3-Oxotetradecanoyl-CoA + NADH (R04739, EC 1.1.1.35). Catalysed by 3-hydroxyacyl-CoA dehydrogenase: OQ292_08315.
  3-Oxotetradecanoyl-CoA <=> Lauroyl-CoA + Acetyl-CoA. Lauroyl-CoA + Acetyl-CoA <=> CoA + 3-Oxotetradecanoyl-CoA (R03858, EC 2.3.1.16). Catalysed by acetyl-CoA acyltransferase: OQ292_08310.
  (S)-3-Hydroxydodecanoyl-CoA <=> 3-Oxododecanoyl-CoA. (S)-3-Hydroxydodecanoyl-CoA + NAD+ <=> 3-Oxododecanoyl-CoA + NADH + H+ (R04741, EC 1.1.1.35). Catalysed by 3-hydroxyacyl-CoA dehydrogenase: OQ292_08315.
  3-Oxododecanoyl-CoA <=> Decanoyl-CoA + Acetyl-CoA. Decanoyl-CoA + Acetyl-CoA <=> CoA + 3-Oxododecanoyl-CoA (R04742, EC 2.3.1.16). Catalysed by acetyl-CoA acyltransferase: OQ292_08310.
  (S)-Hydroxydecanoyl-CoA <=> 3-Oxodecanoyl-CoA. (S)-Hydroxydecanoyl-CoA + NAD+ <=> 3-Oxodecanoyl-CoA + NADH + H+ (R04743, EC 1.1.1.35). Catalysed by 3-hydroxyacyl-CoA dehydrogenase: OQ292_08315.
  3-Oxodecanoyl-CoA <=> Octanoyl-CoA + Acetyl-CoA. Octanoyl-CoA + Acetyl-CoA <=> CoA + 3-Oxodecanoyl-CoA (R03778, EC 2.3.1.16). Catalysed by acetyl-CoA acyltransferase: OQ292_08310.
  (S)-3-Hydroxyoctanoyl-CoA <=> 3-Oxooctanoyl-CoA. (S)-3-Hydroxyoctanoyl-CoA + NAD+ <=> 3-Oxooctanoyl-CoA + NADH + H+ (R04745, EC 1.1.1.35). Catalysed by 3-hydroxyacyl-CoA dehydrogenase: OQ292_08315.
  3-Oxooctanoyl-CoA <=> Hexanoyl-CoA + Acetyl-CoA. Hexanoyl-CoA + Acetyl-CoA <=> CoA + 3-Oxooctanoyl-CoA (R04747, EC 2.3.1.16). Catalysed by acetyl-CoA acyltransferase: OQ292_08310.
  (S)-Hydroxyhexanoyl-CoA <=> 3-Oxohexanoyl-CoA. (S)-Hydroxyhexanoyl-CoA + NAD+ <=> 3-Oxohexanoyl-CoA + NADH + H+ (R04748, EC 1.1.1.35). Catalysed by 3-hydroxyacyl-CoA dehydrogenase: OQ292_08315.
  3-Oxohexanoyl-CoA <=> Butanoyl-CoA + Acetyl-CoA. Acetyl-CoA + Butanoyl-CoA <=> CoA + 3-Oxohexanoyl-CoA (R01177, EC 2.3.1.16, 2.3.1.9). Catalysed by acetyl-CoA C-acetyltransferase: OQ292_11210; acetyl-CoA acyltransferase: OQ292_08310.
  (S)-3-Hydroxybutanoyl-CoA <=> Acetoacetyl-CoA. (S)-3-Hydroxybutanoyl-CoA + NAD+ <=> Acetoacetyl-CoA + NADH + H+ (R01975, EC 1.1.1.35). Catalysed by 3-hydroxyacyl-CoA dehydrogenase: OQ292_08315.
  Acetoacetyl-CoA <=> Acetyl-CoA. 2 Acetyl-CoA <=> CoA + Acetoacetyl-CoA (R00238, EC 2.3.1.16, 2.3.1.9). Catalysed by acetyl-CoA C-acetyltransferase: OQ292_11210; acetyl-CoA acyltransferase: OQ292_08310.
  Hexadecanoic acid => Palmitoyl-CoA. ATP + Hexadecanoic acid + CoA <=> AMP + Palmitoyl-CoA + Diphosphate (R01280, EC 6.2.1.3). Catalysed by long-chain-fatty-acid---CoA ligase: OQ292_01500, OQ292_19905, OQ292_22760.
  Hexadecanoyl-[acp] => 3-Oxostearoyl-[acp]. Hexadecanoyl-[acp] + Malonyl-[acyl-carrier protein] <=> 3-Oxostearoyl-[acp] + Acyl-carrier protein + CO2 (R07762, EC 2.3.1.179). Catalysed by 3-oxoacyl-[acyl-carrier-protein] synthase II: fabF, OQ292_21300, OQ292_21315.
  3-Oxostearoyl-[acp] => (3R)-3-Hydroxyoctadecanoyl-[acyl-carrier protein]. 3-Oxostearoyl-[acp] + NADPH + H+ <=> (3R)-3-Hydroxyoctadecanoyl-[acyl-carrier protein] + NADP+ (R07763, EC 1.1.1.100). Catalysed by 3-oxoacyl-[acyl-carrier protein] reductase: OQ292_15860, fabG, OQ292_34350.
  (3R)-3-Hydroxyoctadecanoyl-[acyl-carrier protein] => (2E)-Octadecenoyl-[acp]. (3R)-3-Hydroxyoctadecanoyl-[acyl-carrier protein] <=> (2E)-Octadecenoyl-[acp] + H2O (R07764, EC 2.3.1.-, 4.2.1.-). Catalysed by 3-hydroxyacyl-[acyl-carrier-protein] dehydratase: OQ292_21295.
  (2E)-Octadecenoyl-[acp] => Octadecanoyl-[acyl-carrier protein]. (2E)-Octadecenoyl-[acp] + NADH + H+ <=> Octadecanoyl-[acyl-carrier protein] + NAD+ (R07765, EC 1.3.1.9). Catalysed by enoyl-[acyl-carrier protein] reductase I: OQ292_05100.
  Links Stearoyl-CoA and Oleoyl-CoA. Stearoyl-CoA + 2 Ferrocytochrome b5 + Oxygen + 2 H+ <=> Oleoyl-CoA + 2 Ferricytochrome b5 + 2 H2O (R02222, EC 1.14.19.1). Catalysed by stearoyl-CoA desaturase (Delta-9 desaturase): OQ292_17215.

## Modules complete in this genome
  beta-Oxidation, acyl-CoA synthesis (M00086)
  Fatty acid biosynthesis, initiation (M00082)
  Fatty acid biosynthesis, elongation (M00083)
